KBase model GCF_001190945.1: Transport, Inner Membrane
Organism: Luteipulveratus mongoliensis
19 reactions and 46 genes.
The model file names no subsystems; reactions are grouped by the subsystem or pathway that their identifiers have in BiGG, VMH, KEGG or MetaCyc, so a group may be only a fragment of its pathway.

1. ornithine transport via ABC system (rxn05156_c0), EC 3.6.3.21
   H2O [cytosol] + ATP [cytosol] + Ornithine [extracellular space] -> ADP [cytosol] + Phosphate [cytosol] + Ornithine [cytosol] + H+ [cytosol]
   Genes: VV02_RS06120

2. ATP phosphohydrolase (glycerol-3-phosphate-importing) (rxn05158_c0), EC 3.6.3.20, 7.6.2.j
   H2O [cytosol] + ATP [cytosol] + Glycerol-3-phosphate [extracellular space] -> ADP [cytosol] + Phosphate [cytosol] + H+ [cytosol] + Glycerol-3-phosphate [cytosol]
   Genes: VV02_RS12570

3. nonpolar-amino-acid-transporting ATPase (rxn05161_c0), EC 3.6.3.22
   H2O [cytosol] + ATP [cytosol] + L-Leucine [extracellular space] -> ADP [cytosol] + Phosphate [cytosol] + H+ [cytosol] + L-Leucine [cytosol]
   Genes: (VV02_RS16285 and VV02_RS14210) or VV02_RS14190 or (VV02_RS16270 and VV02_RS14200) or (VV02_RS16280 and VV02_RS14205) or (VV02_RS14195 and VV02_RS16275)

4. nonpolar-amino-acid-transporting ATPase (rxn05219_c0), EC 3.6.3.22
   H2O [cytosol] + ATP [cytosol] + L-Methionine [extracellular space] -> ADP [cytosol] + Phosphate [cytosol] + L-Methionine [cytosol] + H+ [cytosol]
   Genes: VV02_RS21865 and VV02_RS21855

5. D-methionine transport via ABC system (rxn05183_c0), EC 7.4.2.j
   H2O [cytosol] + ATP [cytosol] + D-Methionine [extracellular space] -> ADP [cytosol] + Phosphate [cytosol] + H+ [cytosol] + D-Methionine [cytosol]
   Genes: VV02_RS21865 and VV02_RS21855

6. ATP phosphohydrolase (polar-amino-acid-importing) (rxn05151_c0), EC 3.6.3.21
   H2O [cytosol] + ATP [cytosol] + L-Lysine [extracellular space] -> ADP [cytosol] + Phosphate [cytosol] + L-Lysine [cytosol] + H+ [cytosol]
   Genes: VV02_RS06120

7. L-arabinose transport via ABC system (rxn05173_c0)
   H2O [cytosol] + ATP [cytosol] + L-Arabinose [extracellular space] -> ADP [cytosol] + Phosphate [cytosol] + H+ [cytosol] + L-Arabinose [cytosol]
   Genes: (VV02_RS09200 and VV02_RS12555) or VV02_RS22655 or VV02_RS22660

8. ATP phosphohydrolase (disaccharide-importing) (rxn05608_c0), EC 3.6.3.18
   H2O [cytosol] + ATP [cytosol] + Amylotriose [extracellular space] -> ADP [cytosol] + Phosphate [cytosol] + H+ [cytosol] + Amylotriose [cytosol]
   Genes: VV02_RS19095 and VV02_RS20680 and VV02_RS07350 and VV02_RS20690 and VV02_RS07340 and VV02_RS08830 and VV02_RS20685 and VV02_RS07345

9. Maltose-ABC transport (rxn05170_c0), EC 3.6.3.18, 3.6.3.19, 3.A.1.1.-
   H2O [cytosol] + ATP [cytosol] + Maltose [extracellular space] -> ADP [cytosol] + Phosphate [cytosol] + H+ [cytosol] + Maltose [cytosol]
   Genes: VV02_RS20680 or (VV02_RS09200 and VV02_RS12555) or (VV02_RS19095 and VV02_RS07350 and VV02_RS20690 and VV02_RS07340 and VV02_RS08830 and VV02_RS20685 and VV02_RS07345)

10. Glycine betaine transport via ABC system (rxn05181_c0), EC 3.A.1.12.-
   H2O [cytosol] + ATP [cytosol] + BET [extracellular space] -> ADP [cytosol] + Phosphate [cytosol] + H+ [cytosol] + BET [cytosol]
   Genes: VV02_RS24770 or (VV02_RS02075 and VV02_RS24755) or VV02_RS24760

11. nonpolar-amino-acid-transporting ATPase (rxn05165_c0), EC 3.6.3.22
   H2O [cytosol] + ATP [cytosol] + L-Proline [extracellular space] -> ADP [cytosol] + Phosphate [cytosol] + H+ [cytosol] + L-Proline [cytosol]
   Genes: VV02_RS24770 or (VV02_RS02075 and VV02_RS24755)

12. manganese transport in via proton symport (rxn05618_c0), EC 2.A.55.-.-
   Mn2+ [extracellular space] + H+ [extracellular space] -> Mn2+ [cytosol] + H+ [cytosol]
   Genes: VV02_RS04410

13. monosaccharide-transporting ATPase (rxn05160_c0), EC 3.6.3.17
   H2O [cytosol] + ATP [cytosol] + D-Ribose [extracellular space] -> ADP [cytosol] + Phosphate [cytosol] + H+ [cytosol] + D-Ribose [cytosol]
   Genes: VV02_RS16440 and VV02_RS04310 and VV02_RS06870 and VV02_RS06950 and VV02_RS00515 and VV02_RS04305 and VV02_RS06945 and VV02_RS00510 and VV02_RS06960 and VV02_RS16435 and VV02_RS04315

14. maltohexaose transport via ABC system (rxn10174_c0)
   H2O [cytosol] + ATP [cytosol] + Maltohexaose [extracellular space] -> ADP [cytosol] + Phosphate [cytosol] + H+ [cytosol] + Maltohexaose [cytosol]
   Genes: (VV02_RS20690 and VV02_RS08830 and VV02_RS07345) or (VV02_RS07350 and VV02_RS20685 and VV02_RS19095) or VV02_RS20680 or VV02_RS07340

15. nonpolar-amino-acid-transporting ATPase (rxn05179_c0), EC 3.6.3.22
   H2O [cytosol] + ATP [cytosol] + L-Isoleucine [extracellular space] -> ADP [cytosol] + Phosphate [cytosol] + H+ [cytosol] + L-Isoleucine [cytosol]
   Genes: (VV02_RS16285 and VV02_RS14210) or VV02_RS14190 or (VV02_RS14200 and VV02_RS16270) or (VV02_RS16280 and VV02_RS14205) or (VV02_RS14195 and VV02_RS16275)

16. ATP phosphohydrolase (polar-amino-acid-importing) (rxn05155_c0), EC 3.6.3.21, 7.4.2.1
   H2O [cytosol] + ATP [cytosol] + L-Glutamine [extracellular space] -> ADP [cytosol] + Phosphate [cytosol] + L-Glutamine [cytosol] + H+ [cytosol]
   Genes: VV02_RS21440

17. nonpolar-amino-acid-transporting ATPase (rxn05168_c0), EC 3.6.3.22
   H2O [cytosol] + ATP [cytosol] + L-Valine [extracellular space] -> ADP [cytosol] + Phosphate [cytosol] + H+ [cytosol] + L-Valine [cytosol]
   Genes: (VV02_RS16285 and VV02_RS14210) or VV02_RS14190 or (VV02_RS16270 and VV02_RS14200) or (VV02_RS16280 and VV02_RS14205) or (VV02_RS14195 and VV02_RS16275)

18. thiamine transport via ABC system (rxn05177_c0), EC 7.6.2.p
   H2O [cytosol] + ATP [cytosol] + Thiamin [extracellular space] -> ADP [cytosol] + Phosphate [cytosol] + H+ [cytosol] + Thiamin [cytosol]
   Genes: VV02_RS04895 and VV02_RS04890 and VV02_RS08430 and VV02_RS04885

19. D-Glucose-ABC transport (rxn05147_c0), EC 7.5.2.-
   H2O [cytosol] + ATP [cytosol] + D-Glucose [extracellular space] -> ADP [cytosol] + Phosphate [cytosol] + D-Glucose [cytosol] + H+ [cytosol]
   Genes: VV02_RS09200 and VV02_RS12555